One subsystem of AUG25_reduced_model_CF_WT_P6_Bio141 (LewisLabUCSD/iCHO3K), a genome-scale metabolic model of an organism or community that the file does not name: 105 reactions and 526 genes.

- H+ + thiosulfate + hydrogen cyanide <-> sulfurous acid + thiocyanate in the mitochondrion. thiosulfate cyanide transsulfurase, encoded by Tst.
- thiosulfate + hydrogen cyanide <-> H+ + sulfite + thiocyanate in the mitochondrion. Cyanide sulfurtransferase, mitochondrial (EC 2.8.1.1), encoded by Tst.
- pyruvate + H+ + lipoamide c8h15nos2 -> co2 + s-acetyldihydrolipoamide in the mitochondrion. Pyruvate dehydrogenase (lipoamide) (EC 1.2.4.1), encoded by Pdhx and (Pdha1 or LOC100772790) and Pdhb.
- CoA + s-acetyldihydrolipoamide -> acetyl-coa + dihydrolipoamide c8h17nos2 in the mitochondrion. Pyruvate dehydrogenase (dihydrolipoamide acetyltransferase) (EC 2.3.1.12, 2.3.1.168), encoded by Dlat.
- succinyl-coa + dihydrolipoamide c8h17nos2 <-> CoA + s-succinyldihydrolipoamide in the mitochondrion. Oxoglutarate dehydrogenase (dihydrolipoamide S-succinyltransferase) (EC 2.3.1.61), encoded by Dlst.
- lipoamide c8h15nos2 + 3-carboxy-1-hydroxypropyl-thpp <-> thiamine diphosphate + s-succinyldihydrolipoamide in the mitochondrion. 2-oxoglutarate dehydrogenase E1 component (EC 1.2.4.2), encoded by Ogdh or Ogdhl or Dhtkd1.
- H+ + 2-oxoglutarate + thiamine diphosphate -> co2 + 3-carboxy-1-hydroxypropyl-thpp in the mitochondrion. 2-oxoglutarate dehydrogenase E1 component (EC 1.2.4.2), encoded by Ogdh or Ogdhl or Dhtkd1.
- NAD+ + isocitrate <-> H+ + NADH + oxalatosuccinate(3-) in the mitochondrion. isocitrate dehydrogenase (NAD), encoded by Idh3a and Idh3b and Idh3g.
- H+ + oxalatosuccinate(3-) <-> 2-oxoglutarate + co2 in the mitochondrion. oxalosuccinate carboxy-lyase (mitochondrial) (EC 1.1.1.42), encoded by Idh2 or LOC100764431.
- H+ + 2-oxoglutarate + lipoamide c8h15nos2 -> co2 + s-succinyldihydrolipoamide in the mitochondrion. 2-oxoglutarate:[dihydrolipoyllysine-residue succinyltransferase]-lipoyllysine 2-oxidoreductase (decarboxylating, acceptor-succinylating) EC:1.2.4.2, encoded by Ogdh.
- NADP+ + isocitrate <-> H+ + NADPH + oxalatosuccinate(3-) in the mitochondrion. Isocitrate:NADP+ oxidoreductase (decarboxylating) Citrate cycle (TCA cycle) EC:1.1.1.42, encoded by Idh1 or Idh2.
- citrate -> oxaloacetate + acetate in the mitochondrion. Citrate oxaloacetate-lyase ((pro-3S)-CH2COO- -->acetate) Citrate cycle (TCA cycle) EC:4.1.3.6, encoded by Clybl.
- h2o + dihydroxyacetone phosphate <-> phosphate + dihydroxyacetone in the extracellular space. alkaline phosphatase (extracellular) (EC 3.1.3, 3.1.3.1, 3.1.3.2), encoded by Alpl.
- NADP+ + glycerol -> H+ + NADPH + d-glyceraldehyde in the mitochondrion. Glyceraldehyde oxidoreductase (NADP), mitochondrial (EC 1.1.1.2, 1.1.1.21, 1.1.1.372), encoded by Akr1a1 or Akr1b1.
- h2o + NAD+ + d-glyceraldehyde -> 2 H+ + NADH + d-glycerate in the mitochondrion. Alcohol dehydrogenase (glycerol), mitochondria (EC 1.2.1.3), encoded by LOC100757658 or Aldh2 or Aldh1b1 or Aldh9a1 or Aldh7a1.
- atp c10h12n5o13p3 + d-glycerate -> H+ + adp c10h12n5o10p2 + 3-phospho-d-glycerate in the mitochondrion. ATP:(R)-glycerate 3-phosphotransferase Glycine, serine and threonine metabolism EC:2.7.1.31, encoded by Glyctk.
- co2 + itaconate c5h4o4 <-> H+ + cis-aconitate in the mitochondrion. Aconitate decarboxylase, encoded by Acod1.
- 4 H+ + h2o + 2-amino-4-hydroxy-6-(erythro-1,2,3-trihydroxypropyl)dihydropteridine triphosphate <-> 2,5-diamino-6-(5-triphosphoryl-3,4-trihydroxy-2-oxopentyl)- amino-4-oxopyrimidine in the cytosol. 2-Amino-4-hydroxy-6-(erythro-1,2,3-trihydroxypropyl) dihydropteridine triphosphate 7,8-8,9-dihydrolase, no gene assigned.
- 4 H+ + 2,5-diaminopyrimidine nucleoside triphosphate <-> 2,5-diamino-6-(5-triphosphoryl-3,4-trihydroxy-2-oxopentyl)- amino-4-oxopyrimidine in the cytosol. GTP 7,8-8,9-dihydrolase, encoded by Ca5a or Ca5b or LOC100752607 or Ca6 or Ca9 or Ca4 or Ca14 or LOC100761433 or Ca8 or Ca7 or Ca13 or Ca1 or Ca12 or Ca3 or Ca2.
- NAD+ + methanol <-> H+ + NADH + formaldehyde in the cytosol. alcohol dehydrogenase (methanol) (EC 1.1.1.244), encoded by LOC100767633 or LOC100756617 or LOC100760081 or LOC100767061 or Adh7 or Adh5 or Adhfe1 or LOC100773005.
- reduced glutathione + formaldehyde <-> s-(hydroxymethyl)glutathione(1-) in the cytosol. S-(hydroxymethyl)glutathione synthase, no gene assigned.
- NAD+ + s-(hydroxymethyl)glutathione(1-) <-> H+ + NADH + s-formylglutathione in the cytosol. S-(hydroxymethyl)glutathione dehydrogenase, encoded by Adh5.
- h2o + atp c10h12n5o13p3 -> H+ + adp c10h12n5o10p2 + phosphate in the peroxisome. ATPase, encoded by Atad1.
- 2 hydrogen peroxide -> 2 h2o + o2 in the peroxisome. catalase A, peroxisomal (EC 1.11.1.21, 1.11.1.6), encoded by Cat.
- s-adenosyl-l-methionine + dna cytosine <-> s-adenosyl-l-homocysteine + dna 5-methylcytosine + H+ in the nucleus. DNA (cytosine-5-)-methyltransferase (EC 2.1.1.37), encoded by LOC100760192 or LOC100751727.
- H+ + NADPH + FAD -> NADP+ + FADH2 in the cytosol. flavin reductase (NADPH) (EC 1.5.1.30, 1.5.1.45), encoded by Blvrb or Blvra.
- NADH + 2 ferricytochrome b5 -> H+ + NAD+ + 2 ferrocytochrome b5 in the endoplasmic reticulum. NADH:ferricytochrome-b5 oxidoreductase, encoded by LOC100773531 or LOC100752211 or LOC100765093.
- NADPH + 2 ferricytochrome b5 -> H+ + NADP+ + 2 ferrocytochrome b5 in the endoplasmic reticulum. NADPH:ferricytochrome-b5 oxidoreductase, encoded by LOC100760537.
- H+ + NADP+ + 2 reduced <-> NADPH + 2 oxidized in the mitochondrion. Ferredoxin:NADP+ Oxidoreductase, encoded by Fdxr.
- atp c10h12n5o13p3 + 2 H+ + propionate (n-c3:0) -> diphosphate + propinol adenylate in the cytosol. Propanoate:CoA Synthase, encoded by Acss3 or Acss2 or Acss1.
- CoA + propinol adenylate <-> amp c10h12n5o7p + 2 H+ + propanoyl-coa in the cytosol. Propinol adenylate:CoA ligase (AMP-forming), encoded by Acss2 or Aacs.
- 2 H+ + atp c10h12n5o13p3 + propionate (n-c3:0) -> diphosphate + propinol adenylate in the mitochondrion. Propanoate:CoA Synthase, mitochondrial, encoded by Acss3 or Acss2 or Acss1.
- CoA + propinol adenylate <-> 2 H+ + propanoyl-coa + amp c10h12n5o7p in the mitochondrion. Propinol adenylate:CoA ligase (AMP-forming), encoded by Acss2 or Aacs.
- ubiquinone-10 + propanoyl-coa -> ubiquinol-10 + acryloyl-coa(4-) in the mitochondrion. Propanoyl Coenzyme A: (Acceptor) 2, 3-Oxidoreductase, encoded by Acadm.
- h2o + inorganic triphosphate -> H+ + diphosphate + phosphate in the cytosol. inorganic triphosphatase (EC 3.6.1.25), no gene assigned.
- h2o + diphosphate -> H+ + 2 phosphate in the endoplasmic reticulum. inorganic diphosphatase, endoplasmic reticulum (EC 3.6.1.1), encoded by G6pc2 or G6pc3 or G6pc1.
- h2o + diphosphate -> H+ + 2 phosphate in the nucleus. inorganic diphosphatase, nuclear (EC 3.6.1.1), encoded by Lhpp.
- hydrogen peroxide + methanol -> 2 h2o + formaldehyde in the cytosol. Peroxidase (multiple substrates) (EC 1.11.1.21, 1.11.1.6, 1.11.1.7), encoded by Prdx6 or Epx.
- atp c10h12n5o13p3 + CoA + rtotal c -> amp c10h12n5o7p + diphosphate + rtotalcoa c in the cytosol. R group phosphotase 1, no gene assigned.
- atp c10h12n5o13p3 + CoA + r total 3 position -> amp c10h12n5o7p + diphosphate + rtotal3coa c in the cytosol. R group phosphotase 3, no gene assigned.
- glycine + succinyl-coa <-> CoA + 2-amino-3-oxoadipate in the mitochondrion. Succinyl Coenzyme A:Glycine C-Succinyl-Transferase (Decarboxylating), encoded by Alas1 or Alas2.
- H+ + 2-amino-3-oxoadipate <-> co2 + 5-amino-4-oxopentanoate in the mitochondrion. Succinyl Coenzyme A:Glycine C-Succinyl-Transferase (Decarboxylating), encoded by Alas1 or Alas2.
- citrate <-> h2o + cis-aconitate(3-); (1z)-prop-1-ene-1,2,3-tricarboxylat in the mitochondrion. citrate hydro-lyase Citrate cycle (TCA cycle) / Glyoxylate and dicarboxylate metabolism EC:4.2.1.4, encoded by Aco2 or Aco1.
- isocitrate <-> h2o + cis-aconitate(3-); (1z)-prop-1-ene-1,2,3-tricarboxylat in the mitochondrion. isocitrate hydro-lyase Citrate cycle (TCA cycle) / Glyoxylate and dicarboxylate metabolism EC:4.2.1.3, encoded by Aco2 or Aco1.
- h2o + lactose-6p <-> phosphate + lactose c12h22o11 in the extracellular space. Lactose 6-phosphate galactohydrolase, encoded by Glb1.
- H+ + lipoamide c8h15nos2 + 3-methyl-2-oxobutanoate -> co2 + s-(2-methylpropanoyl)-dihydrolipoamide in the mitochondrion. 3-methyl-2-oxobutanoate:[dihydrolipoyllysine-residue (2-methylpropanoyl)transferase] lipoyllysine 2-oxidoreductase (decarboxylating, acceptor-2-methylpropanoylating) EC:1.2.4.4, encoded by Bckdha and Bckdhb and Tmem91.
- h2o + NAD+ + d-glyceraldehyde -> 2 H+ + NADH + d-glycerate in the cytosol. Alcohol dehydrogenase (glycerol), encoded by LOC100757658 or Aldh2 or Aldh1b1 or Aldh9a1 or Aldh7a1.
- atp c10h12n5o13p3 + sedoheptulose 7-phosphate -> H+ + adp c10h12n5o10p2 + sedoheptulose 1,7-bisphosphate(4-) in the cytosol. Phosphofructokinase (s7p), encoded by Pfkp or Pfkl or Pfkm.
- sedoheptulose 1,7-bisphosphate(4-) <-> dihydroxyacetone phosphate + d-erythrose 4-phosphate in the cytosol. Sedoheptulose 1,7-bisphosphate:D-glyceraldehyde-3-phosphate-lyase, encoded by Aldoa or Aldob or Aldoc.
- Uridine 5'-triphosphate + sedoheptulose 7-phosphate -> H+ + udp c9h11n2o12p2 + sedoheptulose 1,7-bisphosphate(4-) in the cytosol. Phosphofructokinase (s7p:UTP), encoded by Pfkp or Pfkl or Pfkm.
- isocitrate + NADP+ <-> H+ + NADPH + oxalatosuccinate(3-) in the peroxisome. Isocitrate:NADP+ oxidoreductase (decarboxylating) Citrate cycle (TCA cycle) EC:1.1.1.42, encoded by Idh1 or Idh2.
- H+ + oxalatosuccinate(3-) <-> 2-oxoglutarate + co2 in the peroxisome. oxalosuccinate carboxy-lyase (peroxisomal) (EC 1.1.1.42), encoded by Idh1 or LOC100761102.
- h2o + NADP+ + phenylacetaldehyde <-> 2 H+ + NADPH + phenylacetic acid in the mitochondrion. Aldehyde:NADP+ oxidoreductase Phenylalanine metabolism EC:1.2.1.5 (EC 1.2.1.19), encoded by Aldh1b1 or Aldh2 or Aldh4a1 or Aldh5a1 or Aldh6a1 or LOC100755596 or LOC100757371 or Aldh1a3.
- h2o + NAD+ + phenylacetaldehyde <-> 2 H+ + NADH + phenylacetic acid in the mitochondrion. Aldehyde dehydrogenase (phenylacetaldehyde, NAD) (EC 1.2.1.39, 1.2.1.5), encoded by Aldh1a3 or LOC100755596 or LOC100761706 or LOC100768654 or LOC100757658 or LOC100757371 or LOC100768367 or Aldh7a1 or Aldh9a1 or Aldh3b2 or Aldh1a2 or LOC100756470 or Aldh8a1.
- h2o + galactosylglycerol <-> d-galactose + glycerol in the extracellular space. Galactosylglycerol galactohydrolase (EC 3.2.1.22), encoded by Gla.
- h2o + NAD+ + 3,4-dihydroxymandelaldehyde <-> 2 H+ + NADH + 3,4-dihydroxymandelate in the mitochondrion. 3,4-Dihydroxymandelaldehyde:NAD+ oxidoreductase Tyrosine metabolism EC:1.2.1.5, encoded by Aldh2 or LOC100757371 or Aldh1b1 or LOC100755596 or Aldh1a3.
- h2o + NADP+ + 3,4-dihydroxymandelaldehyde <-> 2 H+ + NADPH + 3,4-dihydroxymandelate in the mitochondrion. 3,4-Dihydroxymandelaldehyde:NADP+ oxidoreductase Tyrosine metabolism EC:1.2.1.5, encoded by LOC100755596 or LOC100757371 or Aldh3b2 or Aldh1a3.
- h2o + NAD+ + 3-methoxy-4-hydroxyphenylacetaldehyde <-> 2 H+ + NADH + homovanillate in the mitochondrion. 3-Methoxy-4-hydroxyphenylacetaldehyde:NAD+ oxidoreductase (EC 1.2.1.5), encoded by LOC100755596 or LOC100757371 or Aldh3b2 or Aldh1a3.
- h2o + NADP+ + 3-methoxy-4-hydroxyphenylacetaldehyde <-> 2 H+ + NADPH + homovanillate in the mitochondrion. 3-Methoxy-4-hydroxyphenylacetaldehyde:NADP+ oxidoreductase Tyrosine metabolism EC:1.2.1.5, encoded by Aldh2 or LOC100757371 or Aldh1b1 or LOC100755596 or Aldh1a3.
- h2o + NAD+ + 3-methoxy-4-hydroxyphenylglycolaldehyde <-> 2 H+ + NADH + 3-methoxy-4-hydroxymandelate in the mitochondrion. 3-Methoxy-4-hydroxyphenylglycolaldehyde:NAD+ oxidoreductase Tyrosine metabolism EC:1.2.1.5, encoded by Aldh2 or LOC100757371 or Aldh1b1 or LOC100755596 or Aldh1a3.
- h2o + NADP+ + 3-methoxy-4-hydroxyphenylglycolaldehyde <-> 2 H+ + NADPH + 3-methoxy-4-hydroxymandelate in the mitochondrion. 3-Methoxy-4-hydroxyphenylglycolaldehyde:NADP+ oxidoreductase Tyrosine metabolism EC:1.2.1.5, encoded by Aldh2 or LOC100757371 or Aldh1b1 or LOC100755596 or Aldh1a3.
- h2o + formamidopyrimidine nucleoside triphosphate <-> 5 H+ + formate + 2,5-diaminopyrimidine nucleoside triphosphate in the cytosol. Formamidopyrimidine nucleoside triphosphate 7,8-8,9-dihydrolase (EC 3.5.4.16), encoded by Gch1.
- h2o + 3-hydroxyisobutyryl coenzyme a -> CoA + H+ + 3-hydroxy-2-methylpropanoate in the mitochondrion. 3-Hydroxy-2-Methylpropanoyl Coenzyme A Hydrolase, encoded by Hibch.
- ubiquinone-10 + butanoyl-coa -> ubiquinol-10 + crotonoyl-coa in the mitochondrion. Acyl-CoA Oxidase, encoded by Acox3 or Acox1.
- NADP+ + l-gulonate <-> H+ + NADPH + d-glucuronate in the cytosol. RE0383, encoded by Akr1a1 or Akr1b1.
- H+ + NADPH + ubiquinone-10 -> NADP+ + ubiquinol-10 in the cytosol. NAD(P)H quinone dehydrogenase 1, encoded by Txnrd1 or Nqo1.
- H+ + NADH + ubiquinone-10 -> NAD+ + ubiquinol-10 in the cytosol. NAD(P)H quinone dehydrogenase 2, encoded by Txnrd1 or Nqo1.
- H+ + lipoamide c8h15nos2 + 4-methyl-2-oxopentanoate -> co2 + s-(3-methylbutanoyl)-dihydrolipoamide in the mitochondrion. 4-methyl-2-oxopentanoate:[dihydrolipoyllysine-residue (2-methylpropanoyl)transferase] lipoyllysine 2-oxidoreductase (decarboxylating, acceptor-2-methylpropanoylating) EC:1.2.4.4, encoded by Bckdhb and Bckdha and LOC107978331.
- CoA + s-(3-methylbutanoyl)-dihydrolipoamide -> dihydrolipoamide c8h17nos2 + isovaleryl-coa in the mitochondrion. Dihydrolipoyllysine-residue (2-methylpropanoyl)transferase, Isovaleryl-CoA forming (EC 2.3.1.168), encoded by LOC100759869.
- H+ + lipoamide c8h15nos2 + 2 oxoadipate c6h6o5 -> co2 + s-glutaryldihydrolipoamide in the mitochondrion. 2-Oxoadipate:lipoamde 2-oxidoreductase(decarboxylating and acceptor-succinylating) (EC 1.2.4.2), encoded by Ogdh or Ogdhl or Dhtkd1.
- CoA + s-glutaryldihydrolipoamide -> dihydrolipoamide c8h17nos2 + glutaryl coenzyme a in the mitochondrion. Glutaryl-CoA:dihydrolipoamide S-succinyltransferase Lysine degradation EC:2.3.1.61, encoded by Dlst.
- h2o + NAD+ + 2-methyl-3-oxopropanoate <-> 2 H+ + NADH + methylmalonate in the cytosol. (S)-Methylmalonate semialdehyde:NAD+ oxidoreductase (EC 1.2.1.3), encoded by LOC100757658 or Aldh2 or Aldh1b1 or Aldh9a1 or Aldh7a1.
- h2o + o2 + 2-methyl-3-oxopropanoate -> H+ + hydrogen peroxide + methylmalonate in the cytosol. (S)-Methylmalonate semialdehyde:oxygen oxidoreductase (EC 1.2.3.1), encoded by LOC100765484 or LOC113830655.
- H+ + lipoamide c8h15nos2 + (s)-3-methyl-2-oxopentanoate -> co2 + s-(2-methylbutanoyl)-dihydrolipoamide in the mitochondrion. 3-Methyl-2-oxopentanoate:lipoamide oxidoreductase(decarboxylating and acceptor-2-methylpropanoylating) (EC 1.2.4.4), encoded by Bckdhb and Bckdha and LOC107978331.
- CoA + s-(2-methylbutanoyl)-dihydrolipoamide -> dihydrolipoamide c8h17nos2 + 2-methylbutanoyl-coa in the mitochondrion. Dihydrolipoyllysine-residue (2-methylpropanoyl)transferase, 2-Methylbutanoyl-CoA forming (EC 2.3.1.168), encoded by LOC100759869.
- h2o + hydroxidodioxidosulfidosulfate(1-) -> 2 H+ + sulfate + hydrosulfide in the cytosol. Spontaneous reaction, no gene assigned.
- h2o + [pyruvate dehydrogenase (acetyl-transferring)] phosphate -> phosphate + [pyruvate dehydrogenase (acetyl-transferring)] in the cytosol. [Pyruvate Dehydrogenase (Lipoamide)]-Phosphate Phosphohydrolase, encoded by Pdp1 or Pdp2.
- atp c10h12n5o13p3 + [pyruvate dehydrogenase (acetyl-transferring)] -> H+ + adp c10h12n5o10p2 + [pyruvate dehydrogenase (acetyl-transferring)] phosphate in the cytosol. ATP:[Pyruvate Dehydrogenase (Lipoamide)] Phosphotransferase, encoded by Pdk4 or Pdk2 or Pdk3 or Pdk1.
- atp c10h12n5o13p3 + protein -> adp c10h12n5o10p2 + phosphoprotein in the cytosol. Non-Specific Serine/Threonine Protein Kinase, encoded by Camkk1 or Prkar2b or Map3k14 or Map3k9 or Cdkl3 or Mark4 or Cdkl5 or Camk1g or Dyrk4 or Map4k3 or Clk1 or Prkch or Vrk2 or Map2k3 or Dapk2 or Trio or Mapk9 or Eif2ak2 or Cdk14 or Camk2b or Riok2 or Cdk17 or Wnk1 or Hipk2 or Pkn2 or Map2k4 or Slk or Prkcq or Cdk13 or LOC100756860 or Rock1 or Mast4 or Mapk6 or Tesk2 or Csnk2a2 or Map4k4 or LOC100773612 or Myo3b or Prkaca or Rps6ka6 or Speg or Mark2 or Stk10 or Map3k13 or Nuak1 or Mark3 or Map2k7 or Pak3 or Araf or Mok or Stk17b or Ulk2 or Map3k4 or Mast2 or Eif2ak1 or Nlk or Aurka or Mapkapk5 or Irak3 or Map3k20 or Trpm7 or Map3k1 or LOC100757928 or Srpk1 or Cdc7 or Mast3 or Mknk2 or Mapk1 or Cdkl1 or Vrk1 or Rps6ka5 or Sgk2 or Stk4 or Csnk2a1 or Pak5 or Riok3 or Pim2 or Cdk16 or Stk24 or Mapk3 or Sgk3 or Ripk2 or Ikbkb or Stk3 or Map4k1 or Dmpk or Vrk3 or Aurkc or Dyrk1b or Akt2 or Prkd2 or Mast1 or Cdk6 or Prkag2 or Limk1 or Tgfbr1 or Tesk1 or Mapk8 or Bmpr1a or Map3k8 or Prkar1a or LOC100771767 or LOC100754361 or Hipk3 or Camkk2 or Mak or Mapk14 or Stk38 or Cilk1 or Prpf4b or Ttk or Cert1 or Clk4 or Csnk1a1 or Prkar2a or Mapkapk3 or Acvr2b or Nek4 or Acvr1 or Stk16 or Pask or Stk25 or Prkd3 or Aak1 or Mark1 or Akt3 or Cdk18 or Nek2 or Rps6ka1 or Stk11 or Sgk1 or Trpm6 or Nek6 or Nek9 or Mastl or Acvr2a or Cit or Pkn1 or Cdk2 or Acvr1c or Riok1 or Gtf2f1 or Stk35 or Wnk4 or Prkcg or Map2k2 or Dyrk2 or Pkmyt1 or Eif2ak4 or Ripk3 or Prkcsh or Stk33 or Pak4 or Map3k10 or Pnck or Lats1 or Prkab2 or Raf1 or Prkaa1 or Cdk8 or Dstyk or Dclk1 or Csnk1g2 or Cdk7 or Irak2 or Camk1 or Rock2 or Ern2 or Stk26 or Taok3 or Srpk2 or Map3k7 or Amhr2 or Acvr1b or Nek3 or Rps6kc1 or Cdk9 or Prpf4 or Ripk1 or Nek1 or Map2k5 or LOC100758984 or Cdk15 or LOC100774629 or Cdkl2 or Acvrl1 or Map3k12 or Tssk4 or Pdpk1 or Mink1 or Csnk1d or Mapk4 or Hunk or Akt1 or Plk4 or Map3k6 or Prkacb or Ikbke or Dyrk3 or Map3k21 or Cdc42bpa or Plk2 or Mylk4 or Tlk2 or Cask or Taf1 or Camk2g or Pak1 or LOC100754226 or Chek1 or Taok2 or Lats2 or Csnk1g3 or Nek7 or Uhmk1 or Camk4 or Stk32b or Prkca or Lrrk1 or Tnik or Cdk19 or Cdk20 or Mapk13 or LOC100754771 or Smg1 or Dyrk1a or Braf or Pink1 or Pskh1 or LOC100757073 or LOC100757365 or Pkn3 or Taok1 or Sik3 or Nek8 or Rps6ka4 or Prkaa2 or Tssk3 or Mapkapk2 or Hipk1 or Stk36 or Tgfbr2 or Nuak2 or Prkci or Snrk or Prkcd or Cdk5 or Fastk or Wnk2 or Melk or Stk32c or Ilk or Wee1 or Mapk7 or Prkcb or Plk1 or Cdk12 or Dapk3 or Ulk4 or Map4k2 or Pbk or Mlkl or Stk32a or Bub1 or Map3k2 or Sik2 or Cdk1 or Dclk2 or Prkce or Cdc42bpg or Eif2ak3 or Mos or Map3k11 or Plk3 or Brsk2 or Atr or Rps6kb2 or Clk2 or Ulk1 or Rps6ka3 or Ern1 or Gak or Aurkb or Clk3 or Pak2 or Map3k15 or Mapk15 or Aatk or Limk2 or Camk1d or Ripk4 or LOC100770091 or Chek2 or Prkx or Irak1 or Prkd1 or Srpk3 or Cdk10 or Mapk11 or Bcr or Mapk12 or Prkar1b or Sbk1 or Stk31 or Pik3r4 or Wnk3 or Dapk1 or Nek5 or Map3k5 or Irak4 or Pim3 or Tlk1 or Stk39 or Cdc42bpb or Map3k3 or Bmpr2 or Stk19 or Csnk2b or Cdkl4 or Tssk2 or Stk38l or Tssk1b or Chuk or LOC100766643 or Wee2 or LOC100773089 or Cdk3.
- h2o + phosphoprotein -> phosphate + protein in the cytosol. Phosphoprotein Phosphohydrolase, encoded by LOC100761879 or Phlpp2 or Ctdp1 or Ppp2r3a or Ppp2r2c or LOC100760949 or Dusp12 or Phlpp1 or Ssh1 or Ppef1 or Ppm1f or Cdkn3 or Ppm1a or Ppp2cb or Ppp3cb or Ptpmt1 or Dusp16 or Epm2a or Dusp22 or Ppm1g or Ppp6c or Ppp1r3c or Dusp1 or Dusp4 or Ppp3cc or Rpap2 or Styxl1 or Dusp9 or Ppp1r1b or Ilkap or Dusp26 or Ppp1r1a or Ppp2r1b or Ppm1b or Dusp5 or LOC100752571 or Dusp6 or Ssh2 or Dusp10 or Dusp11 or Ctdsp1 or Ctdspl or Dusp15 or Ppp4c or Ppp1r3a or Ppp2r2b or Dusp2 or Dusp23 or Dusp14 or Dusp19 or Ppm1k or Dusp7 or Ppm1m or Ublcp1 or Dusp18 or Ppm1d or Ppp1ca or Ssh3 or Ppm1e or Ctdsp2 or Ppp1r2 or Dusp8 or Dusp28 or Dusp29 or LOC100755361 or Styxl2 or Ppp1cb or Ppp3r1 or Ppp2r2a or Pgam5.
- NADH + 2 ferricytochrome b5 -> H+ + NAD+ + 2 ferrocytochrome b5 in the cytosol. NADH:Ferricytochrome-B5 Oxidoreductase, encoded by LOC100773531 or LOC100752211 or LOC100765093.
- 2 H+ + o2 + stearoyl-coa (n-c18:0coa) + 2 ferrocytochrome b5 -> 2 h2o + octadecenoyl-coa (n-c18:1coa) + 2 ferricytochrome b5 in the cytosol. Steroyl Coenzyme A, Hydrogen-Donor:Oxygen Oxidoreductase Polyunsaturated Fatty Acid Biosynthesis, encoded by LOC100750890 or Scd5.
- CoA + acetyl adenylate -> amp c10h12n5o7p + H+ + acetyl-coa in the cytosol. Acetyl adenylate:CoA ligase (AMP-forming) Pyruvate metabolism EC:6.2.1.1, encoded by Acss2 or Acss1.
- H+ + acetyl-coa + n-acetylneuraminate -> CoA + n-acetyl-7-o-acetylneuraminate in the cytosol. sialate O-acetyltransferase, encoded by Casd1.
- h2o + n-acetyl-7-o-acetylneuraminate -> 2 H+ + acetate + n-acetylneuraminate in the cytosol. N-Acyl-O-Acetylneuraminate O-Acetylesterase, encoded by Siae.
- atp c10h12n5o13p3 + H+ + acetate -> diphosphate + acetyl adenylate in the cytosol. Acetate:CoA ligase (AMP-forming) Pyruvate metabolism EC:6.2.1.1, encoded by Acss2 or Acss1.
- chsterol c + palmitoyl-coa (n-c16:0coa) -> CoA + cholesterol-ester-palm in the endoplasmic reticulum. EC:2.3.1.26, encoded by Soat1 or Soat2.
- h2o + cholesterol-ester-palm -> H+ + chsterol c + hexadecanoate (n-c16:0) in the endoplasmic reticulum. EC:3.1.1.13, encoded by Lipa or Cel.
- chsterol c + trans-hexadec-2-enoyl-coa -> CoA + cholesterol-ester-palmn in the endoplasmic reticulum. EC:2.3.1.26, encoded by Soat1 or Soat2.
- h2o + cholesterol-ester-palmn -> H+ + chsterol c + hexadecenoate (n-c16:1) in the endoplasmic reticulum. EC:3.1.1.13, encoded by Lipa or Cel or Soat1 or Soat2.
- chsterol c + stearoyl-coa (n-c18:0coa) -> CoA + cholest-5-en-3beta-yl octadecanoate in the endoplasmic reticulum. Sterol O-Acyltransferase, encoded by Soat1 or Soat2.
- h2o + cholest-5-en-3beta-yl octadecanoate -> H+ + chsterol c + octadecanoate (n-c18:0) in the endoplasmic reticulum. Sterol Esterase, encoded by Lipa or Cel.
- chsterol c + octadecenoyl-coa (n-c18:1coa) -> CoA + cholesterol-ester-ol in the endoplasmic reticulum. EC:2.3.1.26, encoded by Soat1 or Soat2.
- h2o + cholesterol-ester-ol -> H+ + chsterol c + octadecenoate (n-c18:1) in the endoplasmic reticulum. EC:3.1.1.13, encoded by Soat1 or Soat2 or Lipa or Cel.
- chsterol c + linoleic coenzyme a -> CoA + Cholesteryl linoleate in the endoplasmic reticulum. EC:2.3.1.26, encoded by Soat1 or Soat2.
- h2o + Cholesteryl linoleate -> H+ + chsterol c + Linoleic Acid in the endoplasmic reticulum. EC:3.1.1.13, encoded by Soat1 or Soat2 or Lipa or Cel.
- chsterol c + gamma-linolenoyl-coa -> CoA + cholesterol-ester-ala in the endoplasmic reticulum. EC:2.3.1.26, encoded by Soat1 or Soat2.
- h2o + cholesterol-ester-ala -> H+ + chsterol c + alpha-linolenic acid, c18:3, n-3 in the endoplasmic reticulum. EC:3.1.1.13, encoded by Soat1 or Soat2 or Lipa or Cel.
- chsterol c + gamma-linolenoyl-coa -> CoA + cholesterol-ester-gla in the endoplasmic reticulum. EC:2.3.1.26, encoded by Soat1 or Soat2.
- h2o + cholesterol-ester-gla -> H+ + chsterol c + gamma-linolenic acid in the endoplasmic reticulum. EC:3.1.1.13, encoded by Soat1 or Soat2 or Lipa or Cel.
- chsterol c + c20:4-coa -> CoA + cholesteryl arachidonate, cholesterol-ester (20:4, delta 5,8,11,14) in the endoplasmic reticulum. EC:2.3.1.26, encoded by Soat1 or Soat2.
- h2o + cholesteryl arachidonate, cholesterol-ester (20:4, delta 5,8,11,14) -> H+ + chsterol c + arachidonic acid in the endoplasmic reticulum. EC:3.1.1.13, encoded by Soat1 or Soat2 or Lipa or Cel.
- chsterol c + 9-octadecenoyl-coa; cis-9-octadecenoyl-coa -> CoA + cholesterol-ester-ol in the endoplasmic reticulum. EC:2.3.1.26, encoded by Soat1 or Soat2.
- h2o + dadp c10h12n5o9p2 + oxidized thioredoxin -> adp c10h12n5o10p2 + reduced thioredoxin in the mitochondrion. 2-Deoxyuridine 5-Diphosphate:Oxidized-Thioredoxin 2-Oxidoreductase, encoded by Rrm2b and Rrm1 and Rrm2.
- NADP+ + reduced thioredoxin -> H+ + NADPH + oxidized thioredoxin in the mitochondrion. NADPH:Oxidized-Thioredoxin Oxidoreductase, encoded by Txnrd2 or Txnrd1.

Subsystem: UNASSIGNED